One subsystem of LPL_RA1 (Devlin-Moyer/macaw), a genome-scale metabolic model of Lactiplantibacillus plantarum WCFS1: 3 reactions and 4 genes.

1. ATP:D-fructose-6-phosphate 1-phosphotransferase, EC 2.7.1.11
   ATP + D-Fructose 6-phosphate <-> ADP + D-Fructose 1,6-bisphosphate  (system)
   Genes: lp_1898 or lp_2096

2. D-fructose-1,6-bisphosphate D-glyceraldehyde-3-phosphate-lyase (glycerone-phosphate-forming), EC 4.1.2.13
   D-Fructose 1,6-bisphosphate <-> Glycerone phosphate + D-Glyceraldehyde 3-phosphate  (system)
   Genes: lp_0330

3. 5,10-methylenetetrahydromethanopterin:glycine hydroxymethyltransferase, EC 2.1.2.1
   L-Serine + 5,6,7,8-Tetrahydromethanopterin <-> H2O + Glycine + 5,10-Methylenetetrahydromethanopterin  (system)
   Genes: lp_2375

Genes: lp_1898, lp_2096, lp_0330, lp_2375

Subsystem: Methane metabolism